One subsystem of blankName (QuantitativeBiology/ai-hackathon-humangem), a genome-scale metabolic model of Homo sapiens: 42 reactions and 49 genes.

1. L-2-aminoadipate:2-oxoglutarate aminotransferase, EC 2.6.1.39
   2-oxoadipate + glutamate <=> AKG + L-2-aminoadipate  (cytosol)
   Genes: AADAT
   Evidence: PMID 8087205
   Rhea 12601; KEGG R01939; MetaNetX MNXR95160

2. N6,N6,N6-Trimethyl-L-lysine,2-oxoglutarate:oxygen oxidoreductase (3-hydroxylating), EC 1.14.11.8
   AKG + N6,N6,N6-trimethyl-L-lysine + O2 => 3-hydroxy-N6,N6,N6-trimethyl-L-lysine + CO2 + succinate  (cytosol)
   Genes: TMLHE
   Rhea 14181; KEGG R03451; MetaNetX MNXR108181

3. MAR06980, EC 2.1.2.1
   3-hydroxy-N6,N6,N6-trimethyl-L-lysine + H+ => 4-trimethylammoniobutanal + glycine  (cytosol)
   Genes: SHMT2
   MetaNetX MNXR100143

4. 4-Trimethylammoniobutanal:NAD+ 1-oxidoreductase, EC 1.2.1.47
   4-trimethylammoniobutanal + H2O + NAD+ => gamma-butyrobetaine + 2 H+ + NADH  (cytosol)
   Genes: ALDH9A1
   Rhea 17985; KEGG R03283; MetaNetX MNXR108074, MNXR104876

5. 4-Trimethylammoniobutanoate,2-oxoglutarate:oxygen oxidoreductase (3-hydroxylating), EC 1.4.11.1
   AKG + gamma-butyrobetaine + O2 => CO2 + L-carnitine + succinate  (cytosol)
   Genes: BBOX1
   Rhea 24028; KEGG R02397; MetaNetX MNXR96215

6. [procollagen]-L-lysine,2-oxoglutarate:oxygen oxidoreductase (5-hydroxylating), EC 1.14.11.4
   [protein]-L-lysine + AKG + O2 => CO2 + procollagen-5-hydroxy-L-lysine + succinate  (cytosol)
   Genes: PLOD1 or PLOD3 or PLOD2
   Rhea 16569; KEGG R03376; MetaNetX MNXR102412

7. UDP-alpha-D-galactose:procollagen-5-hydroxy-L-lysine D-galactosyltransferase, EC 2.4.1.50
   procollagen-5-hydroxy-L-lysine + UDP-galactose => 5-(D-galactosyloxy)-L-lysine-procollagen + H+ + UDP  (cytosol)
   Genes: PLOD3 or COLGALT1 or COLGALT2
   Rhea 12637; KEGG R03380; MetaNetX MNXR108131

8. UDPglucose:5-(D-galactosyloxy)-L-lysine-procollagen D-glucosyltransferase, EC 2.4.1.66
   5-(D-galactosyloxy)-L-lysine-procollagen + UDP-glucose => 1,2-D-glucosyl-5-D-(galactosyloxy)-L-lysine-procollagen + H+ + UDP  (cytosol)
   Genes: PLOD3
   Rhea 12576; KEGG R04491; MetaNetX MNXR108923

9. (S)-2-amino-6-oxohexanoate hydro-lyase (spontaneous), EC 1.14.17.1
   1-piperideine-6-carboxylate + H+ + H2O <=> 2-aminoadipate 6-semialdehyde  (cytosol)
   Evidence: PMID 3443096, 3443096, 7759508, 7759508, 9763470, 3443096, 7759508, 3443096, 9763470, 7759508, 3443096, 9763470, 7759508, 9763470, 3443096, 9763470, 7759508, 3443096, 3443096, 9763470, 7759508, 9763470, 7759508, 3443096, 9763470, 7759508, 3443096, 9763470, 7759508, 9763470
   Rhea 25121; KEGG R02317; MetaNetX MNXR95152

10. L-2-aminoadipate-6-semialdehyde:NAD+ 6-oxidoreductase, EC 1.2.1.31
   2-aminoadipate 6-semialdehyde + H2O + NAD+ => 2 H+ + L-2-aminoadipate + NADH  (cytosol)
   Genes: ALDH7A1
   Evidence: PMID 2160277
   Rhea 12308; KEGG R03102; MetaNetX MNXR95158

11. L-lysine:oxygen 2-oxidoreductase (deaminating)
   FAD + H2O + lysine => 6-amino-2-oxohexanoate + FADH2 + H+ + NH3  (peroxisome)
   Rhea 14437; KEGG R00447; MetaNetX MNXR101262

12. MAR08018
   6-amino-2-oxohexanoate => delta1-piperideine-2-carboxylate + H2O  (peroxisome)
   Rhea 31067; KEGG R04175; MetaNetX MNXR95853

13. L-pipecolate:NAD+ 2-oxidoreductase
   delta1-piperideine-2-carboxylate + H+ + NADH => L-pipecolate + NAD+  (peroxisome)
   Rhea 30807; KEGG R02201; MetaNetX MNXR94712

14. L-Pipecolate:oxygen 1,6-oxidoreductase, EC 1.5.3.1, 1.5.3.7
   FAD + L-pipecolate => 1-piperideine-6-carboxylate + FADH2 + H+  (peroxisome)
   Genes: PIPOX
   Rhea 11992; KEGG R02204; MetaNetX MNXR101132

15. MAR08025, EC 2.1.1.43
   [protein]-L-lysine + SAM => H+ + histone-N6-methyl-L-lysine + SAH  (nucleus)
   Genes: (KMT2C and KMT2B) or (KMT2C and KMT2D) or SETD1A or SUV39H1 or DOT1L or EZH2 or EZH1 or NSD2 or KMT5B or ASH1L or KMT2A or KMT5C or SETDB2 or SETD1B or SETDB1 or SETD7 or NSD3 or SUV39H2 or NSD1 or SETMAR or EHMT1 or SETD2 or KMT5A or EHMT2
   MetaNetX MNXR101259

16. S-Adenosyl-L-methionine:histone-L-lysine N6-methyltransferase, EC 2.1.1.43
   H+ + histone-N6-methyl-L-lysine + SAH <=> histone-L-lysine + SAM  (nucleus)
   Genes: (KMT2C and KMT2B) or (KMT2C and KMT2D) or SETD1A or SUV39H1 or DOT1L or EZH2 or EZH1 or NSD2 or KMT5B or ASH1L or KMT2A or KMT5C or SETDB2 or SETD1B or SETDB1 or SETD7 or NSD3 or SUV39H2 or NSD1 or SETMAR or EHMT1 or SETD2 or KMT5A or SMYD3 or EHMT2
   Rhea 10024; KEGG R03938; MetaNetX MNXR108541

17. MAR08026, EC 2.1.1.43
   histone-N6-methyl-L-lysine + SAM => [protein]-N6,N6-dimethyl-L-lysine + H+ + SAH  (nucleus)
   Genes: (KMT2C and KMT2B) or (KMT2C and KMT2D) or SETD1A or SUV39H1 or DOT1L or EZH2 or EZH1 or NSD2 or KMT5B or ASH1L or KMT2A or KMT5C or SETDB2 or SETD1B or SETDB1 or SETD7 or NSD3 or SUV39H2 or NSD1 or SETMAR or EHMT1 or SETD2 or KMT5A or EHMT2
   MetaNetX MNXR101260

18. S-adenosyl-L-methionine:cytochrome-c-L-lysine N6-methyltransferase, EC 2.1.1.43
   [protein]-N6,N6-dimethyl-L-lysine + SAM => [protein]-N6,N6,N6-trimethyl-L-lysine + H+ + SAH  (nucleus)
   Genes: (KMT2C and KMT2B) or (KMT2C and KMT2D) or SETD1A or SUV39H1 or DOT1L or EZH2 or EZH1 or NSD2 or KMT5B or ASH1L or KMT2A or KMT5C or SETDB2 or SETD1B or SETDB1 or SETD7 or NSD3 or SUV39H2 or NSD1 or SETMAR or EHMT1 or SETD2 or KMT5A or EHMT2
   Rhea 54200; KEGG R04867; MetaNetX MNXR101261

19. MAR08029, EC 3.4.21.89, 3.4.-.-
   [protein]-N6,N6,N6-trimethyl-L-lysine + H2O => H+ + N6,N6,N6-trimethyl-L-lysine + [protein]  (endoplasmic reticulum)
   Genes: SPCS1 and SPCS2 and SPCS3 and SEC11A and SEC11C
   MetaNetX MNXR103039

20. Glycine Hydroxymethyltransferase, Mitochondrial, EC 2.1.2.1
   H+ + 3-hydroxy-N6,N6,N6-trimethyl-L-lysine => glycine + 4-trimethylammoniobutanal  (mitochondria)
   Genes: SHMT2
   Evidence: PMID 627563
   MetaNetX MNXR100143

21. Hydroxylation of 2-Oxoadipate, EC 1.1.1.172
   2-oxoadipate + H+ + NADH <=> NAD+ + 2-Hydroxyadipic Acid  (cytosol)
   Evidence: PMID 21962087

22. Hydrolysis of Acetyl-Lysine, EC 3.5.1.17
   H2O + Acetyl-L-Lysine <=> acetate + lysine  (cytosol)
   Evidence: PMID 21962087

23. MAR06974
   [protein] + lysine => [protein]-L-lysine + H2O  (cytosol)

24. MAR06975, EC 2.1.1.43
   [protein]-L-lysine + SAM => [protein]-N6-methyl-L-lysine + H+ + SAH  (cytosol)
   Genes: (KMT2C and KMT2B) or (KMT2C and KMT2D) or SETD1A or SUV39H1 or DOT1L or NSD2 or KMT5B or ASH1L or KMT2A or KMT5C or SETDB2 or SETD1B or SETDB1 or SETD7 or NSD3 or SUV39H2 or NSD1 or SETMAR or EHMT1 or SETD2 or KMT5A or SMYD3 or EHMT2
   Rhea 51736; KEGG R03875; MetaNetX MNXR108494

25. S-adenosyl-L-methionine:cytochrome-c-L-lysine N6-methyltransferase, EC 2.1.1.43
   [protein]-N6-methyl-L-lysine + SAM => [protein]-N6,N6-dimethyl-L-lysine + H+ + SAH  (cytosol)
   Genes: (KMT2C and KMT2B) or (KMT2C and KMT2D) or SETD1A or SUV39H1 or DOT1L or NSD2 or KMT5B or ASH1L or KMT2A or KMT5C or SETDB2 or SETD1B or SETDB1 or SETD7 or NSD3 or SUV39H2 or NSD1 or SETMAR or EHMT1 or SETD2 or KMT5A or SMYD3 or EHMT2
   Rhea 54196; KEGG R04866; MetaNetX MNXR109175

26. S-adenosyl-L-methionine:cytochrome-c-L-lysine N6-methyltransferase, EC 2.1.1.43
   [protein]-N6,N6-dimethyl-L-lysine + SAM => [protein]-N6,N6,N6-trimethyl-L-lysine + H+ + SAH  (cytosol)
   Genes: (KMT2C and KMT2B) or (KMT2C and KMT2D) or SETD1A or SUV39H1 or DOT1L or NSD2 or KMT5B or ASH1L or KMT2A or KMT5C or SETDB2 or SETD1B or SETDB1 or SETD7 or NSD3 or SUV39H2 or NSD1 or SETMAR or EHMT1 or SETD2 or KMT5A or SMYD3 or EHMT2
   Rhea 54200; KEGG R04867; MetaNetX MNXR109176

27. MAR06978, EC 3.4.21.89, 3.4.-.-
   [protein]-N6,N6,N6-trimethyl-L-lysine + H2O => [protein] + H+ + N6,N6,N6-trimethyl-L-lysine  (cytosol)
   Genes: SPCS1 and SPCS2 and SPCS3 and SEC11A and SEC11C
   KEGG R04313; MetaNetX MNXR108803

28. Formation of Homocitrulline, EC 2.1.3.8
   carbamoyl-phosphate + lysine <=> H+ + Pi + Homocitrulline  (cytosol)
   Evidence: PMID 21962087

29. Acetylation of Lysine
   acetyl-CoA + lysine => CoA + H+ + Acetyl-L-Lysine  (mitochondria)
   Evidence: PMID 21962087

30. N6-(L-1,3-Dicarboxypropyl)-L-lysine:NADP+ oxidoreductase (L-lysine-forming), EC 1.5.1.8
   AKG + H+ + lysine + NADPH => H2O + NADP+ + saccharopine  (mitochondria)
   Genes: AASS
   Rhea 19373; KEGG R00716; MetaNetX MNXR104238

31. N6-(L-1,3-Dicarboxypropyl)-L-lysine:NAD+ oxidoreductase, EC 1.5.1.9
   H2O + NAD+ + saccharopine => 2-aminoadipate 6-semialdehyde + glutamate + H+ + NADH  (mitochondria)
   Genes: AASS or SCCPDH
   Evidence: PMID 235294, 4774398
   Rhea 24520; KEGG R02313; MetaNetX MNXR105347

32. L-2-aminoadipate-6-semialdehyde:NAD+ 6-oxidoreductase, EC 1.2.1.31
   2-aminoadipate 6-semialdehyde + H2O + NAD+ => 2 H+ + L-2-aminoadipate + NADH  (mitochondria)
   Genes: ALDH7A1
   Rhea 12308; KEGG R03102; MetaNetX MNXR95158

33. L-2-aminoadipate:2-oxoglutarate aminotransferase, EC 2.6.1.39
   2-oxoadipate + glutamate <=> AKG + L-2-aminoadipate  (mitochondria)
   Genes: AADAT
   Evidence: PMID 8087205
   Rhea 12601; KEGG R01939; MetaNetX MNXR95160

34. N6-(L-1,3-Dicarboxypropyl)-L-lysine:NADP+ oxidoreductase, EC 1.5.1.10
   H2O + NADP+ + saccharopine => 2-aminoadipate 6-semialdehyde + glutamate + H+ + NADPH  (mitochondria)
   Genes: AASS
   Evidence: PMID 2117549
   Rhea 10020; KEGG R02315; MetaNetX MNXR104236

35. 2-Oxoadipate:lipoamde 2-oxidoreductase(decarboxylating and acceptor-succinylating), EC 1.2.4.2
   lipoamide + 2-(4-carboxy-1-hydroxybutyl)thiamine diphosphate => S-glutaryldihydrolipoamide + thiamin-PP  (mitochondria)
   Genes: (OGDH and DLST) or (DHTKD1 and DLST)
   Evidence: PMID 28757203, 32160276
   KEGG R13167

36. Glutaryl-CoA:dihydrolipoamide S-succinyltransferase, EC 2.3.1.61
   CoA + S-glutaryldihydrolipoamide => dihydrolipoamide + glutaryl-CoA  (mitochondria)
   Genes: DLST
   Evidence: PMID 9620315, 28757203, 32160276
   KEGG R02571; MetaNetX MNXR100213, MNXR107586

37. Acyl Coenzyme A Dehydrogenase for Glutaryl Coenzyme A, Forming Trans-Delta-2-Glutaryl Coenzyme A
   FAD + glutaryl-CoA => FADH2 + Trans-Delta-2-Glutaryl Coenzyme A  (mitochondria)
   Evidence: PMID 16573641, 18348873, 16111821
   Note: https://www.springer.com/gp/book/9789400957800

38. Acyl Coenzyme A Dehydrogenase for Glutaryl Coenzyme A, Forming 3-Hydroxy-Glutaryl Coenzyme A
   H2O + Trans-Delta-2-Glutaryl Coenzyme A => 3-Hydroxy-Glutaryl Coenzyme A  (mitochondria)
   Genes: AUH
   Evidence: PMID 16573641, 18348873, 16111821
   Rhea 68458, 68456
   Note: https://www.springer.com/gp/book/9789400957800

39. Formation of 3-Hydroxy-Glutarate
   H2O + 3-Hydroxy-Glutaryl Coenzyme A => CoA + H+ + 3-Hydroxy-Glutarate  (mitochondria)
   Evidence: PMID 16573641, 18348873, 16111821
   Note: https://www.springer.com/gp/book/9789400957800

40. Formation of Glutaconyl Coenzyme A
   FAD + glutaryl-CoA => FADH2 + Glutaconyl Coenzyme A  (mitochondria)
   Evidence: PMID 16573641, 18348873, 16111821, 15922108
   Note: https://www.springer.com/gp/book/9789400957800

41. Formation of Glutaconic Acid
   H2O + Glutaconyl Coenzyme A => CoA + H+ + Glutaconate  (mitochondria)
   Evidence: PMID 16573641, 18348873, 16111821, 15922108
   Note: https://www.springer.com/gp/book/9789400957800

42. MAR20173, EC 1.2.4.-
   2-oxoadipate + H+ + thiamin-PP => CO2 + 2-(4-carboxy-1-hydroxybutyl)thiamine diphosphate  (mitochondria)
   Genes: OGDH or DHTKD1
   Evidence: PMID 29752936
   KEGG R13166

Genes: KMT2C, KMT2B, KMT2D, SETD1A, SUV39H1, DOT1L, EZH2, EZH1, NSD2, KMT5B, ASH1L, KMT2A, KMT5C, SETDB2, SETD1B, SETDB1, SETD7, NSD3, SUV39H2, NSD1, SETMAR, EHMT1, SETD2, KMT5A, SMYD3, EHMT2, AASS, AADAT, OGDH, DLST, DHTKD1, SCCPDH, ALDH7A1, SPCS1, SPCS2, SPCS3, SEC11A, SEC11C, TMLHE, SHMT2, ALDH9A1, BBOX1, PLOD1, PLOD3, PLOD2, COLGALT1, COLGALT2, PIPOX, AUH

Subsystem: Lysine metabolism